A KEGG organism pathway
Organism: Streptomyces sp. ICC1 (Prokaryotes > Bacteria > Actinomycetota > Streptomyces)
Projected from a reference pathway through KEGG orthologs, so not all of it need apply to this organism.
Only part of this genome's gene assignments is listed here.

Genes:
  groL (DRB96_08445): chaperonin GroEL [K04077; EC 5.6.1.7]
  groL (DRB96_21705): chaperonin GroEL [K04077; EC 5.6.1.7]
  DRB96_09830: HSP90 family protein [K04079]

Name of this pathway: Integrated stress response (ISR) signaling pathway - Streptomyces sp. ICC1
KEGG pathway stii04156
Class: Cellular Processes > Cell growth and death
